# Nitrogen cycle - Thermanaerosceptrum fracticalcis
KEGG pathway tfr01310
Organism: Thermanaerosceptrum fracticalcis (Prokaryotes > Bacteria > Clostridia > Thermanaerosceptrum)
Projected from a reference pathway through KEGG orthologs, so not all of it need apply to this organism.
Class: Pathway map

This map is essentially the same as map00910 Nitrogen metabolism, but an emphasis here is how chemical compounds are transformed as a biogeochemical cycle and how different microorganisms are involved in specific transformation processes represented by KEGG module M numbers. They include: nitrogen fixation of converting atmospheric nitrogen to ammonia by diazotrophs, such as Rhizobium and Klebsiella, nitrification or oxidation of ammonia to nitrite and nitrate by denitrifying bacteria, such as Nitrosospira, denitrification or reduction of nitrate ultimately to molecular nitrogen by denitrifying bacteria, such as Pseudomonas, dissimilatory nitrate reduction from nitrate to ammonia by many bacteria including Enterobacteria, and annamox or anaerobic ammonium oxidation for conversion of nitrite and ammonium ion directly to molecular nitrogen by certain Planctomycetota. In the nitrogen cycle, eukaryotes are involved only in the energy-consuming assimilatory nitrate reduction. More details of organism groups responsible for each transformation step can be viewed from Taxonomy mapping.

Reactions:
* Nitrogen => Ammonia. 16 ATP + Nitrogen + 8 Reduced ferredoxin + 8 H+ + 16 H2O <=> 16 Orthophosphate + 16 ADP + 8 Oxidized ferredoxin + 2 Ammonia + Hydrogen (R05185, EC 1.18.6.1). Catalysed by nitrogenase molybdenum-iron protein alpha chain: nifD (BR63_01995); nitrogenase iron protein NifH: nifH (BR63_01980); nitrogenase molybdenum-iron protein beta chain: nifK (BR63_02000).
* Nitrite => Ammonia. Ammonia + 2 H2O + 6 Ferricytochrome c <=> Nitrite + 6 Ferrocytochrome c + 6 H+ (R05712, EC 1.7.2.2). Catalysed by nitrite reductase (cytochrome c-552): BR63_00345; cytochrome c nitrite reductase small subunit: BR63_00340.

Modules complete in this genome:
* Nitrogen fixation, nitrogen => ammonia (M00175)
